Lactobacillus plantarum strain S2T10D (Tjmoutinho/Lactobacillus): Ubiquinone and other terpenoid-quinone biosynthesis
Organism: Lactiplantibacillus plantarum
7 reactions and 8 genes.
The model file names no subsystems; reactions are grouped by the subsystem or pathway that their identifiers have in BiGG, VMH, KEGG or MetaCyc, so a group may be only a fragment of its pathway.

1. L-Tyrosine:2-oxoglutarate aminotransferase, EC 2.6.1.1, 2.6.1.5, 2.6.1.57
   2-Oxoglutarate + L-Tyrosine <-> L-Glutamate + p-hydroxyphenylpyruvate  (cytosol)
   Genes: (1590_._478_._peg_._1322 or 1590_._478_._peg_._1579 or 1590_._478_._peg_._1971 or 1590_._478_._peg_._1972 or 1590_._478_._peg_._3062 or 1590_._478_._peg_._863 or 1590_._478_._peg_._865) or 1590_._478_._peg_._777

2. S-adenosyl-L-methionine:3-(all-trans-octaprenyl)benzene-1,2-diol 2-O-methyltransferase, EC 2.1.1.222
   S-Adenosyl-L-methionine + 2-Octaprenyl-6-hydroxyphenol -> S-Adenosyl-homocysteine + H+ + 2-Octaprenyl-6-methoxyphenol  (cytosol)

3. rxn03397_c, EC 2.1.1.201
   S-Adenosyl-L-methionine + 2-Octaprenyl-6-methoxy-1,4-benzoquinone -> S-Adenosyl-homocysteine + H+ + 2-Octaprenyl-3-methyl-6-methoxy-1,4-benzoquinone  (cytosol)

4. 2-Octaprenyl-3-methyl-6-methoxy-1,4-benzoquinone ,NADPH2:oxygen oxidoreductase, EC 1.14.13.-
   NADPH + O2 + H+ + 2-Octaprenyl-3-methyl-6-methoxy-1,4-benzoquinone -> H2O + NADP + 2-Octaprenyl-3-methyl-5-hydroxy-6-methoxy-1,4-benzoquinone  (cytosol)

5. 3-demethylubiquinone-9 3-o-methyltransferase, EC 2.1.1.64
   S-Adenosyl-L-methionine + 2-Octaprenyl-3-methyl-5-hydroxy-6-methoxy-1,4-benzoquinone -> S-Adenosyl-homocysteine + H+ + Ubiquinone-8  (cytosol)

6. all-trans-octaprenyl-diphosphate:4-hydroxybenzoate 3-octaprenyltransferase, EC 2.5.1.-, 2.5.1.39
   4-Hydroxybenzoate + Farnesylfarnesylgeraniol -> PPi + H+ + 3-Octaprenyl-4-hydroxybenzoate  (cytosol)

7. 3-octaprenyl-4-hydroxybenzoate carboxy-lyase, EC 4.1.1.-
   H+ + 3-Octaprenyl-4-hydroxybenzoate -> CO2 + 2-Octaprenylphenol  (cytosol)

Genes: 1590_._478_._peg_._1322, 1590_._478_._peg_._1579, 1590_._478_._peg_._1971, 1590_._478_._peg_._1972, 1590_._478_._peg_._3062, 1590_._478_._peg_._863, 1590_._478_._peg_._865, 1590_._478_._peg_._777